glucosinolate biosynthesis from tryptophan in an organism or community that the file does not name
Subsystem of Fischerella-sp-NIES-3754 (paromita98/RECONSTRUCTION-OF-GENOME-SCALE-METABOLIC-MODEL), a genome-scale metabolic model of an organism or community that the file does not name. It holds 7 reactions and 2 genes.

1. L-Cysteine hydrogen-sulfide-lyase (deaminating; pyruvate-forming) (rxn00566_c0), EC 4.4.1.1, 4.4.1.28
   H2O + L-Cysteine -> H+ + Pyruvate + NH3 + H2S  (cytosol)
   Genes: NZ_AP017305_1_3007433_3006501 or NZ_AP017305_1_563654_564577

2. L-Cystine L-Cysteine-lyase (deaminating) (rxn01735_c0), EC 4.4.1.13, 4.4.1.6, 4.4.1.8
   H2O + L-Cystine <-> Pyruvate + NH3 + Thiocysteine  (cytosol)

3. Cystathionine L-homocysteine-lyase (deaminating) (rxn00950_c0), EC 4.4.1.13, 4.4.1.6, 4.4.1.8
   H2O + Cystathionine -> Pyruvate + NH3 + Homocysteine  (cytosol)

4. Selenocystathionine L-homocysteine-lyase (deaminating) (rxn03379_c0), EC 4.4.1.13, 4.4.1.6, 4.4.1.8
   H2O + Selenocystathionine -> Pyruvate + NH3 + Selenohomocysteine  (cytosol)

5. S-Alkyl-L-cysteine alkylthiol-lyase (deaminating) (rxn06282_c0), EC 4.4.1.13, 4.4.1.6, 4.4.1.8
   H2O + H+ + S-Alkyl-L-cysteine -> Pyruvate + NH3 + Alkyl thiol  (cytosol)

6. RS-CH2-CH(NH3+)COO- thiol-lyase (deaminating) (rxn06404_c0), EC 4.4.1.13, 4.4.1.6, 4.4.1.8
   H2O + H+ + S-Aryl-L-cysteine -> Pyruvate + NH3 + RSH  (cytosol)

7. L-cystathionine L-homocysteine-lyase (deaminating; pyruvate-forming) (rxn15166_c0), EC 4.4.1.13, 4.4.1.6, 4.4.1.8
   H2O + (2R)-2-azaniumyl-4-{[(2R)-2-azaniumyl-2-carboxylatoethyl]sulfanyl}butanoate -> Pyruvate + NH3 + Homocysteine  (cytosol)

Genes: NZ_AP017305_1_3007433_3006501, NZ_AP017305_1_563654_564577